Microbial metabolism in diverse environments - Burkholderia vietnamiensis LMG 10929 (part 2 of 3)
KEGG pathway bve01120
Organism: Burkholderia vietnamiensis LMG 10929 (Prokaryotes > Bacteria > Betaproteobacteria > Burkholderia)
Derived from the reference map by orthology, which does not show that the pathway is active here.

Further reactions:
  Oxaloacetate + Acetyl-CoA <=> Citrate. Citrate + CoA <=> Acetyl-CoA + H2O + Oxaloacetate (R00351, EC 2.3.3.1, 2.3.3.5). Catalysed by citrate synthase: AK36_1363, gltA (AK36_4394); 2-methylcitrate synthase: AK36_3085.
  Isocitrate <=> Oxalosuccinate. Isocitrate + NADP+ <=> Oxalosuccinate + NADPH + H+ (R01899, EC 1.1.1.42). Catalysed by isocitrate dehydrogenase: icd, AK36_1373.
  Oxalosuccinate <=> 2-Oxoglutarate. Oxalosuccinate <=> 2-Oxoglutarate + CO2 (R00268, EC 1.1.1.42). Catalysed by isocitrate dehydrogenase: icd, AK36_1373.
  2-Oxoglutarate <=> L-Glutamate. L-Glutamate + NADP+ + H2O <=> 2-Oxoglutarate + Ammonia + NADPH + H+ (R00248, EC 1.4.1.13, 1.4.1.3). Catalysed by glutamate dehydrogenase (NAD(P)+): AK36_172; glutamate synthase (NADPH) large chain: AK36_433; glutamate synthase (NADPH) small chain: gltD (AK36_432).
  5-Oxopentanoate <=> Glutarate. 5-Oxopentanoate + NAD+ + H2O <=> Glutarate + NADH + H+ (R02401, EC 1.2.1.20). Catalysed by succinate-semialdehyde dehydrogenase / glutarate-semialdehyde dehydrogenase: gabD (AK36_3171), AK36_3960, AK36_3980, AK36_5082, AK36_5867.
  Glutarate <=> Glutaryl-CoA. Glutarate + Succinyl-CoA <=> Glutaryl-CoA + Succinate (R13035, EC 2.8.3.-). Catalysed by glutaryl-CoA transferase: AK36_2571.
  Glutaryl-CoA <=> Crotonoyl-CoA. Glutaryl-CoA + Electron-transferring flavoprotein <=> Crotonoyl-CoA + Reduced electron-transferring flavoprotein + CO2 (R02488, EC 1.3.8.6). Catalysed by glutaryl-CoA dehydrogenase: AK36_55.
  L-Lysine <=> D-Lysine (R00460, EC 5.1.1.10). Catalysed by amino-acid racemase: AK36_1745.
  D-Lysine <=> 6-Amino-2-oxohexanoate (R13034). Catalysed by D-lysine oxidase: AK36_3383.
  Delta1-Piperideine-2-carboxylate <=> L-Pipecolate. L-Pipecolate + NADP+ <=> Delta1-Piperideine-2-carboxylate + NADPH + H+ (R02203, EC 1.5.1.1, 1.5.1.21). Catalysed by delta1-piperideine-2-carboxylate reductase: AK36_4220; 1-piperideine-2-carboxylate/1-pyrroline-2-carboxylate reductase [NAD(P)H]: AK36_4029.
  L-2-Aminoadipate 6-semialdehyde <=> L-2-Aminoadipate (R13037). Catalysed by L-aminoadipate-semialdehyde dehydrogenase: AK36_3243.
  Glycine <=> L-Serine. 5,10-Methylenetetrahydrofolate + Glycine + H2O <=> Tetrahydrofolate + L-Serine (R00945, EC 2.1.2.1). Catalysed by glycine hydroxymethyltransferase: glyA2 (AK36_3338), AK36_4764, AK36_66.
  Hydroxypyruvate <=> D-Glycerate. D-Glycerate + NAD+ <=> Hydroxypyruvate + NADH + H+ (R01388, EC 1.1.1.81). Catalysed by glyoxylate/hydroxypyruvate/2-ketogluconate reductase: ghrB (AK36_2196), AK36_2832; glyoxylate/hydroxypyruvate reductase: AK36_5864, AK36_953.
  D-Glycerate <=> 2-Phospho-D-glycerate. D-Glycerate + ATP <=> 2-Phospho-D-glycerate + ADP (R08572, EC 2.7.1.165). Catalysed by glycerate 2-kinase: AK36_1956.
  2-Phospho-D-glycerate <=> Phosphoenolpyruvate. 2-Phospho-D-glycerate <=> Phosphoenolpyruvate + H2O (R00658, EC 4.2.1.11). Catalysed by enolase 1/2/3: eno (AK36_1781).
  Acetate <=> Acetyl-CoA. ATP + Acetate + CoA <=> AMP + Diphosphate + Acetyl-CoA (R00235, EC 6.2.1.1). Catalysed by acetyl-CoA synthetase: acs (AK36_1695), AK36_3426, AK36_5004, acs (AK36_6002).
  10-Formyltetrahydrofolate <=> 5,10-Methenyltetrahydrofolate. 5,10-Methenyltetrahydrofolate + H2O <=> 10-Formyltetrahydrofolate + H+ (R01655, EC 3.5.4.9). Catalysed by methylenetetrahydrofolate dehydrogenase (NADP+) / methenyltetrahydrofolate cyclohydrolase: AK36_1748.
  5,10-Methenyltetrahydrofolate <=> 5,10-Methylenetetrahydrofolate. 5,10-Methylenetetrahydrofolate + NADP+ <=> 5,10-Methenyltetrahydrofolate + NADPH (R01220, EC 1.5.1.5). Catalysed by methylenetetrahydrofolate dehydrogenase (NADP+) / methenyltetrahydrofolate cyclohydrolase: AK36_1748.
  5,10-Methylenetetrahydrofolate <=> 5-Methyltetrahydrofolate. 5-Methyltetrahydrofolate + NAD+ <=> 5,10-Methylenetetrahydrofolate + NADH + H+ (R07168, EC 1.5.1.54). Catalysed by methylenetetrahydrofolate reductase (NADH): metF (AK36_565).
  Nicotinate <=> 6-Hydroxynicotinate. Nicotinate + H2O + 2 Ferricytochrome <=> 6-Hydroxynicotinate + 2 Ferrocytochrome + 2 H+ (R09473, EC 1.17.2.1). Catalysed by nicotinate dehydrogenase subunit A: AK36_5818; nicotinate dehydrogenase subunit B: AK36_5819.
  (2R)-3-Sulfolactate <=> 3-Sulfopyruvate. (2R)-3-Sulfolactate + NAD+ <=> 3-Sulfopyruvate + NADH + H+ (R07136, EC 1.1.1.37). Catalysed by malate dehydrogenase: mdh.
  D-Galactonate <=> 2-Dehydro-3-deoxy-D-galactonate. D-Galactonate <=> 2-Dehydro-3-deoxy-D-galactonate + H2O (R03033, EC 4.2.1.6). Catalysed by galactonate dehydratase: AK36_1225.
  2-Dehydro-3-deoxy-D-gluconate <=> 2-Dehydro-3-deoxy-6-phospho-D-gluconate. ATP + 2-Dehydro-3-deoxy-D-gluconate <=> ADP + 2-Dehydro-3-deoxy-6-phospho-D-gluconate (R01541, EC 2.7.1.45). Catalysed by 2-dehydro-3-deoxygluconokinase: AK36_2132, AK36_2194.
  3-Oxopropanoate <=> Acetyl-CoA. 3-Oxopropanoate + CoA + NAD+ <=> Acetyl-CoA + CO2 + NADH + H+ (R00705, EC 1.2.1.18, 1.2.1.27). Catalysed by malonate-semialdehyde dehydrogenase (acetylating) / methylmalonate-semialdehyde dehydrogenase: mmsA (AK36_2549), mmsA (AK36_3427), mmsA (AK36_4055), mmsA (AK36_4296).
  3-Oxopropanoate <=> Acetyl-CoA. 3-Oxopropanoate + CoA + NADP+ <=> Acetyl-CoA + CO2 + NADPH + H+ (R00706, EC 1.2.1.18). Catalysed by malonate-semialdehyde dehydrogenase (acetylating) / methylmalonate-semialdehyde dehydrogenase: mmsA.
  Glycerone <=> Glycerone phosphate. ATP + Glycerone <=> ADP + Glycerone phosphate (R01011, EC 2.7.1.29). Catalysed by triose/dihydroxyacetone kinase / FAD-AMP lyase (cyclizing): AK36_6051.
  D-Fructose 6-phosphate <=> D-Fructose 1,6-bisphosphate. ATP + D-Fructose 6-phosphate <=> ADP + D-Fructose 1,6-bisphosphate (R00756, EC 2.7.1.11). Catalysed by 6-phosphofructokinase 2: AK36_5736.
  (S)-Malate <=> Pyruvate + CO2. (S)-Malate + NADP+ <=> Pyruvate + CO2 + NADPH + H+ (R00216, EC 1.1.1.40). Catalysed by malate dehydrogenase (oxaloacetate-decarboxylating)(NADP+): AK36_201, AK36_3365, AK36_526.
  Acetaldehyde <=> Acetate. Acetaldehyde + NAD+ + H2O <=> Acetate + NADH + H+ (R00710, EC 1.2.1.3). Catalysed by aldehyde dehydrogenase (NAD+): AK36_1488, AK36_2171, AK36_5844, AK36_6024.
  Acetaldehyde <=> Acetate. Acetaldehyde + NADP+ + H2O <=> Acetate + NADPH + H+ (R00711, EC 1.2.1.-). Catalysed by aldehyde dehydrogenase: acoD (AK36_628).
  Acetylene <=> Ethylene. Acetylene + Reduced ferredoxin + 2 H+ + ATP + H2O <=> Ethylene + Oxidized ferredoxin + ADP + Orthophosphate (R05496, EC 1.18.6.1). Catalysed by nitrogenase molybdenum-iron protein alpha chain: nifD (AK36_5493); nitrogenase iron protein NifH: nifH (AK36_5492); nitrogenase molybdenum-iron protein beta chain: nifK (AK36_5494).
  Glycolate <=> Glyoxylate. Glycolate + NADP+ <=> Glyoxylate + NADPH + H+ (R00465, EC 1.1.1.79). Catalysed by glyoxylate/hydroxypyruvate/2-ketogluconate reductase: ghrB, AK36_2832; glyoxylate/hydroxypyruvate reductase: AK36_5864, AK36_953.
  Glycolate <=> Glyoxylate. Glycolate + Oxygen <=> Glyoxylate + Hydrogen peroxide (R00475, EC 1.1.3.15). Catalysed by glycolate dehydrogenase FAD-linked subunit: AK36_109; glycolate dehydrogenase FAD-binding subunit: AK36_110; glycolate dehydrogenase iron-sulfur subunit: AK36_111.
  Glycolate <=> Glyoxylate. Glycolate + Acceptor <=> Glyoxylate + Reduced acceptor (R00476, EC 1.1.99.14). Catalysed by glycolate dehydrogenase FAD-linked subunit: AK36_109; glycolate dehydrogenase FAD-binding subunit: AK36_110; glycolate dehydrogenase iron-sulfur subunit: AK36_111.
  Succinate + 2-Hydroxy-2,4-pentadienoate <=> 2-Hydroxy-6-oxonona-2,4-diene-1,9-dioate. 2-Hydroxy-2,4-pentadienoate + Succinate <=> 2-Hydroxy-6-oxonona-2,4-diene-1,9-dioate + H2O (R02603, EC 3.7.1.14). Catalysed by 2-hydroxy-6-oxonona-2,4-dienedioate hydrolase: mhpC.
  Succinate <=> Succinyl-CoA. Succinyl-CoA + Acetate <=> Acetyl-CoA + Succinate (R10343, EC 2.8.3.18). Catalysed by succinyl-CoA:acetate CoA-transferase: AK36_4227.
  Fumarate + Acetoacetate <=> 4-Fumarylacetoacetate. Acetoacetate + Fumarate <=> 4-Fumarylacetoacetate + H2O (R01364, EC 3.7.1.2). Catalysed by fumarylacetoacetase: fahA (AK36_47); fumarylacetoacetate (FAA) hydrolase: AK36_994.
  (S)-Malate <=> Glyoxylate. (S)-Malate + CoA <=> Acetyl-CoA + H2O + Glyoxylate (R00472, EC 2.3.3.9). Catalysed by malate synthase: aceB (AK36_1847), glcB (AK36_4892).
  Pyruvate <=> Phosphoenolpyruvate. ATP + Pyruvate <=> ADP + Phosphoenolpyruvate (R00200, EC 2.7.1.40). Catalysed by pyruvate kinase: pyk (AK36_1281).
  Phosphoenolpyruvate <=> 3-Phosphonopyruvate (R00661, EC 5.4.2.9). Catalysed by phosphoenolpyruvate phosphomutase: aepX (AK36_4232).
  3-Phosphonopyruvate <=> Phosphonoacetaldehyde. 3-Phosphonopyruvate <=> Phosphonoacetaldehyde + CO2 (R04053, EC 4.1.1.82). Catalysed by phosphonopyruvate decarboxylase: aepY (AK36_4233).
  Phosphonoacetaldehyde <=> Phosphonoacetate. Phosphonoacetaldehyde + NAD+ + H2O <=> Phosphonoacetate + NADH + H+ (R04251, EC 1.2.1.-). Catalysed by phosphonoacetaldehyde dehydrogenase: phnY (AK36_3216).
  Phosphonoacetate <=> Acetate. Phosphonoacetate + H2O <=> Acetate + Orthophosphate (R00318, EC 3.11.1.2). Catalysed by phosphonoacetate hydrolase: phnA (AK36_3215).
  Pyruvate <=> Acetyl-CoA. Pyruvate + CoA + NAD+ <=> Acetyl-CoA + CO2 + NADH + H+ (R00209, EC 1.2.1.104). Catalysed by pyruvate dehydrogenase E1 component: aceE (AK36_1751); dihydrolipoyl dehydrogenase: lpdA (AK36_1753), lpdA (AK36_2376); pyruvate dehydrogenase E2 component (dihydrolipoyllysine-residue acetyltransferase): aceF (AK36_1752), AK36_2080.
  Pyruvate + Succinate semialdehyde <=> 2,4-Dihydroxyhept-2-enedioate. Succinate semialdehyde + Pyruvate <=> 2,4-Dihydroxyhept-2-enedioate (R01647, EC 4.1.2.52). Catalysed by 4-hydroxy-2-oxoheptanedioate aldolase: hpaI (AK36_4111).
  Succinate semialdehyde <=> Succinate. Succinate semialdehyde + NAD+ + H2O <=> Succinate + NADH + H+ (R00713, EC 1.2.1.16). Catalysed by succinate-semialdehyde dehydrogenase / glutarate-semialdehyde dehydrogenase: gabD, AK36_3960, AK36_3980, AK36_5082, AK36_5867.
  Succinate semialdehyde <=> Succinate. Succinate semialdehyde + NADP+ + H2O <=> Succinate + NADPH + H+ (R00714, EC 1.2.1.16, 1.2.1.79). Catalysed by succinate-semialdehyde dehydrogenase / glutarate-semialdehyde dehydrogenase: gabD, AK36_3960, AK36_3980, AK36_5082, AK36_5867.
  (S)-3-Hydroxybutanoyl-CoA <=> Acetoacetyl-CoA. (S)-3-Hydroxybutanoyl-CoA + NADP+ <=> Acetoacetyl-CoA + NADPH + H+ (R01976, EC 1.1.1.157). Catalysed by 3-hydroxybutyryl-CoA dehydrogenase: AK36_3823, AK36_5137.
  4-Methylcatechol <=> 3-Methyl-cis,cis-hexadienedioate. 4-Methylcatechol + Oxygen <=> 3-Methyl-cis,cis-hexadienedioate (R05299, EC 1.13.11.1). Catalysed by catechol 1,2-dioxygenase: catA.
  3-Methyl-cis,cis-hexadienedioate <=> 3-Methylmuconolactone (R09229, EC 5.5.1.1). Catalysed by muconate cycloisomerase: AK36_4536.
  Oxaloacetate <=> Phosphoenolpyruvate. GTP + Oxaloacetate <=> GDP + Phosphoenolpyruvate + CO2 (R00431, EC 4.1.1.32). Catalysed by phosphoenolpyruvate carboxykinase (GTP): AK36_3875.
  Oxaloacetate <=> Phosphoenolpyruvate. ITP + Oxaloacetate <=> IDP + Phosphoenolpyruvate + CO2 (R00726, EC 4.1.1.32). Catalysed by phosphoenolpyruvate carboxykinase (GTP): AK36_3875.
  L-Glutamate <=> L-Glutamine. 2 L-Glutamate + NADP+ <=> L-Glutamine + 2-Oxoglutarate + NADPH + H+ (R00114, EC 1.4.1.13). Catalysed by glutamate synthase (NADPH) large chain: AK36_433; glutamate synthase (NADPH) small chain: gltD.
  L-Glutamate <=> 2-Oxoglutarate. L-Glutamate + NAD+ + H2O <=> 2-Oxoglutarate + Ammonia + NADH + H+ (R00243, EC 1.4.1.2, 1.4.1.3). Catalysed by glutamate dehydrogenase (NAD(P)+): AK36_172; glutamate dehydrogenase: AK36_3690.
  2-Oxoglutarate <=> Succinyl-CoA. 2-Oxoglutarate + CoA + NAD+ <=> Succinyl-CoA + CO2 + NADH + H+ (R08549, EC 1.2.1.105). Catalysed by 2-oxoglutarate dehydrogenase E1 component: sucA (AK36_2378); dihydrolipoyl dehydrogenase: lpdA; 2-oxoglutarate dehydrogenase E2 component (dihydrolipoamide succinyltransferase): sucB (AK36_2377).
  4-Aminobutanoate <=> Succinate semialdehyde. 4-Aminobutanoate + 2-Oxoglutarate <=> Succinate semialdehyde + L-Glutamate (R01648, EC 2.6.1.19). Catalysed by 4-aminobutyrate aminotransferase: gabT (AK36_3172).
  L-Glutamate <=> L-Glutamyl-tRNA(Glu). tRNA(Glu) + L-Glutamate + ATP <=> L-Glutamyl-tRNA(Glu) + Diphosphate + AMP (R05578, EC 6.1.1.17). Catalysed by glutamyl-tRNA synthetase: gltX (AK36_1836).
  L-Glutamyl-tRNA(Glu) <=> (S)-4-Amino-5-oxopentanoate. L-Glutamyl-tRNA(Glu) + NADPH + H+ <=> (S)-4-Amino-5-oxopentanoate + tRNA(Glu) + NADP+ (R04109, EC 1.2.1.70). Catalysed by glutamyl-tRNA reductase: hemA (AK36_321).
  (S)-4-Amino-5-oxopentanoate <=> 5-Aminolevulinate. 5-Aminolevulinate <=> (S)-4-Amino-5-oxopentanoate (R02272, EC 5.4.3.8). Catalysed by glutamate-1-semialdehyde 2,1-aminomutase: hemL (AK36_2980), AK36_4861.
  5-Aminolevulinate <=> Porphobilinogen. 2 5-Aminolevulinate <=> Porphobilinogen + 2 H2O (R00036, EC 4.2.1.24). Catalysed by porphobilinogen synthase: AK36_457.
  Porphobilinogen <=> Hydroxymethylbilane. 4 Porphobilinogen + H2O <=> Hydroxymethylbilane + 4 Ammonia (R00084, EC 2.5.1.61). Catalysed by hydroxymethylbilane synthase: hemC (AK36_1483).
  Hydroxymethylbilane <=> Uroporphyrinogen III. Hydroxymethylbilane <=> Uroporphyrinogen III + H2O (R03165, EC 4.2.1.75). Catalysed by uroporphyrinogen III methyltransferase / synthase: AK36_1484.
  Uroporphyrinogen III <=> Precorrin 2. 2 S-Adenosyl-L-methionine + Uroporphyrinogen III <=> 2 S-Adenosyl-L-homocysteine + Precorrin 2 (R03194, EC 2.1.1.107). Catalysed by uroporphyrin-III C-methyltransferase: cobA (AK36_1440), cobA (AK36_2249), cobA (AK36_3843); uroporphyrinogen III methyltransferase / synthase: AK36_1484.
  Isocitrate <=> Glyoxylate. Isocitrate <=> Succinate + Glyoxylate (R00479, EC 4.1.3.1). Catalysed by isocitrate/methylisocitrate lyase: aceA, AK36_3874.
  3-Phospho-D-glycerate <=> 3-Phosphonooxypyruvate. 3-Phospho-D-glycerate + NAD+ <=> 3-Phosphonooxypyruvate + NADH + H+ (R01513, EC 1.1.1.95). Catalysed by D-3-phosphoglycerate dehydrogenase / 2-oxoglutarate reductase: AK36_784.
  D-Glyceraldehyde 3-phosphate <=> 3-Phospho-D-glycerate. D-Glyceraldehyde 3-phosphate + NADP+ + H2O <=> 3-Phospho-D-glycerate + NADPH + H+ (R01058, EC 1.2.1.9). Catalysed by glyceraldehyde-3-phosphate dehydrogenase (NADP+): AK36_4712.
  Glycerone phosphate <=> Methylglyoxal. Glycerone phosphate <=> Methylglyoxal + Orthophosphate (R01016, EC 4.2.3.3). Catalysed by methylglyoxal synthase: mgsA (AK36_1590).
  D-Ribose 5-phosphate <=> 5-Phospho-alpha-D-ribose 1-diphosphate. ATP + D-Ribose 5-phosphate <=> AMP + 5-Phospho-alpha-D-ribose 1-diphosphate (R01049, EC 2.7.6.1). Catalysed by ribose-phosphate pyrophosphokinase: prs (AK36_1096).
  N6-Hydroxy-L-lysine <=> N6-Acetyl-N6-hydroxy-L-lysine. Acetyl-CoA + N6-Hydroxy-L-lysine <=> CoA + N6-Acetyl-N6-hydroxy-L-lysine (R03168, EC 2.3.1.102). Catalysed by acetyl CoA:N6-hydroxylysine acetyl transferase: AK36_2255.
  D-Lysine <=> 6-Amino-2-oxohexanoate. D-Lysine + 2-Oxo acid <=> 6-Amino-2-oxohexanoate + D-Amino acid (R02851, EC 2.6.1.21). Catalysed by D-alanine transaminase: AK36_1013.
  Delta1-Piperideine-2-carboxylate <=> L-Pipecolate. L-Pipecolate + NAD+ <=> Delta1-Piperideine-2-carboxylate + NADH + H+ (R02201, EC 1.5.1.1). Catalysed by 1-piperideine-2-carboxylate/1-pyrroline-2-carboxylate reductase [NAD(P)H]: AK36_4029.
  L-Serine <=> O-Acetyl-L-serine. L-Serine + Acetyl-CoA <=> O-Acetyl-L-serine + CoA (R00586, EC 2.3.1.30). Catalysed by serine O-acetyltransferase: cysE (AK36_1804), AK36_4958, cysE (AK36_5463).
  L-Serine <=> 5,10-Methylenetetrahydromethanopterin. L-Serine + 5,6,7,8-Tetrahydromethanopterin <=> 5,10-Methylenetetrahydromethanopterin + Glycine + H2O (R09099, EC 2.1.2.1). Catalysed by glycine hydroxymethyltransferase: glyA2, AK36_4764, AK36_66.
  2-Phospho-D-glycerate <=> 3-Phospho-D-glycerate (R01518, EC 5.4.2.11). Catalysed by 2,3-bisphosphoglycerate-dependent phosphoglycerate mutase: gpmA (AK36_1044); 2,3-bisphosphoglycerate-dependent phosphoglycerate mutase: AK36_155.
  alpha-D-Glucose 6-phosphate <=> beta-D-Fructose 6-phosphate (R02740, EC 5.3.1.9). Catalysed by glucose-6-phosphate isomerase: AK36_1968.
  Toluate <=> cis-1,2-Dihydroxy-4-methylcyclohexa-3,5-diene-1-carboxylate. Toluate + Oxygen + NADPH + H+ <=> cis-1,2-Dihydroxy-4-methylcyclohexa-3,5-diene-1-carboxylate + NADP+ (R05291, EC 1.14.12.-). Catalysed by benzoate/toluate 1,2-dioxygenase subunit alpha: AK36_5308; benzoate/toluate 1,2-dioxygenase subunit beta: benB; benzoate/toluate 1,2-dioxygenase reductase component: AK36_5310.
  cis-1,2-Dihydroxy-4-methylcyclohexa-3,5-diene-1-carboxylate <=> 4-Methylcatechol. cis-1,2-Dihydroxy-4-methylcyclohexa-3,5-diene-1-carboxylate + NADP+ <=> 4-Methylcatechol + CO2 + NADPH + H+ (R05293, EC 1.3.1.67). Catalysed by dihydroxycyclohexadiene carboxylate dehydrogenase: AK36_5311.
  Homogentisate <=> 4-Maleylacetoacetate. Homogentisate + Oxygen <=> 4-Maleylacetoacetate (R02519, EC 1.13.11.5). Catalysed by homogentisate 1,2-dioxygenase: hmgA (AK36_48).
  4-Maleylacetoacetate <=> 4-Fumarylacetoacetate (R03181, EC 5.2.1.2). Catalysed by maleylacetoacetate isomerase: maiA (AK36_1088).
  3-Fumarylpyruvate <=> Fumarate + Pyruvate. 3-Fumarylpyruvate + H2O <=> Fumarate + Pyruvate (R01085, EC 3.7.1.20). Catalysed by fumarylpyruvate hydrolase: AK36_3837.
  4-Hydroxybenzoate <=> Phenol. 4-Hydroxybenzoate <=> Phenol + CO2 (R01238, EC 4.1.1.61). Catalysed by flavin prenyltransferase: AK36_325.
  3,4-Dihydroxybenzoate <=> 3-Carboxy-cis,cis-muconate. 3,4-Dihydroxybenzoate + Oxygen <=> 3-Carboxy-cis,cis-muconate (R01631, EC 1.13.11.3). Catalysed by protocatechuate 3,4-dioxygenase, alpha subunit: pcaG (AK36_4178); protocatechuate 3,4-dioxygenase, beta subunit: pcaH (AK36_4177).
  Formate <=> CO2. Formate + NAD+ <=> H+ + CO2 + NADH (R00519, EC 1.17.1.9). Catalysed by formate dehydrogenase major subunit: AK36_2906, fdnG (AK36_4350), AK36_4351; formate dehydrogenase iron-sulfur subunit: AK36_2905, fdxH (AK36_4349); formate dehydrogenase subunit delta: AK36_2907; formate dehydrogenase subunit gamma: AK36_2904, AK36_4348.
  4-Hydroxybenzoate <=> 3,4-Dihydroxybenzoate. 4-Hydroxybenzoate + Oxygen + NADPH + H+ <=> 3,4-Dihydroxybenzoate + NADP+ + H2O (R01298, EC 1.14.13.2). Catalysed by p-hydroxybenzoate 3-monooxygenase: pobA (AK36_4962).
  Benzoate <=> (1R,6S)-1,6-Dihydroxycyclohexa-2,4-diene-1-carboxylate. Benzoate + NADPH + H+ + Oxygen <=> (1R,6S)-1,6-Dihydroxycyclohexa-2,4-diene-1-carboxylate + NADP+ (R05622, EC 1.14.12.10). Catalysed by benzoate/toluate 1,2-dioxygenase subunit alpha: AK36_5308; benzoate/toluate 1,2-dioxygenase subunit beta: benB; benzoate/toluate 1,2-dioxygenase reductase component: AK36_5310.
  2,3-Dihydroxytoluene <=> 2-Hydroxy-6-keto-2,4-heptadienoate. 2,3-Dihydroxytoluene + Oxygen <=> 2-Hydroxy-6-keto-2,4-heptadienoate (R04089, EC 1.13.11.2). Catalysed by catechol 2,3-dioxygenase: AK36_5077.
  Formaldehyde <=> Formate. Formaldehyde + NAD+ + H2O <=> Formate + NADH + H+ (R00604, EC 1.2.1.46). Catalysed by glutathione-independent formaldehyde dehydrogenase: fdhA (AK36_3333).
  S-(Hydroxymethyl)glutathione <=> S-Formylglutathione. S-(Hydroxymethyl)glutathione + NAD+ <=> S-Formylglutathione + NADH + H+ (R06983, EC 1.1.1.284). Catalysed by S-(hydroxymethyl)glutathione dehydrogenase / alcohol dehydrogenase: AK36_5894.
  S-Formylglutathione <=> Formate. S-Formylglutathione + H2O <=> Formate + Glutathione (R00527, EC 3.1.2.12). Catalysed by S-formylglutathione hydrolase: fghA (AK36_1305).
  D-Gluconic acid <=> 6-Phospho-D-gluconate. ATP + D-Gluconic acid <=> ADP + 6-Phospho-D-gluconate (R01737, EC 2.7.1.12). Catalysed by gluconokinase: AK36_175.
  D-Gluconic acid <=> 2-Keto-D-gluconic acid. D-Gluconic acid + NADP+ <=> 2-Keto-D-gluconic acid + NADPH + H+ (R01739, EC 1.1.1.215). Catalysed by glyoxylate/hydroxypyruvate/2-ketogluconate reductase: ghrB, AK36_2832.
  D-Gluconic acid <=> 2-Keto-D-gluconic acid. D-Gluconic acid + FAD <=> 2-Keto-D-gluconic acid + FADH2 (R01741, EC 1.1.99.3). Catalysed by gluconate 2-dehydrogenase alpha chain: AK36_4125; gluconate 2-dehydrogenase gamma chain: AK36_4126; gluconate 2-dehydrogenase (acceptor) , cytochrome c subunit: AK36_3961, AK36_4124.
  L-Aspartate 4-semialdehyde <=> (2S,4S)-4-Hydroxy-2,3,4,5-tetrahydrodipicolinate. L-Aspartate 4-semialdehyde + Pyruvate <=> (2S,4S)-4-Hydroxy-2,3,4,5-tetrahydrodipicolinate + H2O (R10147, EC 4.3.3.7). Catalysed by 4-hydroxy-tetrahydrodipicolinate synthase: dapA (AK36_1793), AK36_2518, dapA (AK36_963).
  2-Oxohept-3-enedioate <=> 2,4-Dihydroxyhept-2-enedioate. 2-Oxohept-3-enedioate + H2O <=> 2,4-Dihydroxyhept-2-enedioate (R04132, EC 4.2.1.-). Catalysed by 2-oxo-hept-3-ene-1,7-dioate hydratase: hpaH (AK36_4112).
  Pimeloyl-CoA <=> 6-Carboxyhex-2-enoyl-CoA. Pimeloyl-CoA + NAD+ <=> 6-Carboxyhex-2-enoyl-CoA + NADH + H+ (R05311, EC 1.3.1.62). Catalysed by pimeloyl-CoA dehydrogenase large subunit: AK36_1650; pimeloyl-CoA dehydrogenase small subunit: AK36_1027, AK36_1651.
  3-Hydroxypimeloyl-CoA <=> 3-Oxopimeloyl-CoA. 3-Hydroxypimeloyl-CoA + NAD+ <=> 3-Oxopimeloyl-CoA + NADH + H+ (R05305, EC 1.1.1.35). Catalysed by 3-hydroxyacyl-CoA dehydrogenase: AK36_1025, AK36_1176, AK36_1979.
  3-Oxopimeloyl-CoA <=> Glutaryl-CoA. 3-Oxopimeloyl-CoA + CoA <=> Glutaryl-CoA + Acetyl-CoA (R05586, EC 2.3.1.16). Catalysed by acetyl-CoA acyltransferase: AK36_1981, AK36_1177.
  Xanthine <=> Urate. Xanthine + NAD+ + H2O <=> Urate + NADH + H+ (R02103, EC 1.17.1.4). Catalysed by xanthine dehydrogenase YagR molybdenum-binding subunit: AK36_960; xanthine dehydrogenase YagS FAD-binding subunit: AK36_959; xanthine dehydrogenase small subunit: xdhA (AK36_37); xanthine dehydrogenase large subunit: xdhB (AK36_36); xanthine dehydrogenase YagT iron-sulfur-binding subunit: AK36_958.
  5-Hydroxyisourate <=> 5-Hydroxy-2-oxo-4-ureido-2,5-dihydro-1H-imidazole-5-carboxylate. 5-Hydroxyisourate + H2O <=> 5-Hydroxy-2-oxo-4-ureido-2,5-dihydro-1H-imidazole-5-carboxylate (R06601, EC 3.5.2.17). Catalysed by 5-hydroxyisourate hydrolase: uraH (AK36_1922).
  (S)-Allantoin <=> Allantoate. (S)-Allantoin + H2O <=> Allantoate (R02425, EC 3.5.2.5). Catalysed by allantoinase: AK36_1916.
  Allantoate <=> (S)-Ureidoglycolate + Urea. Allantoate + H2O <=> (S)-Ureidoglycolate + Urea (R02422, EC 3.5.3.4). Catalysed by allantoicase: alc (AK36_191), alc (AK36_1918).
  Urea <=> HCO3- + Ammonia. Urea + 2 H2O <=> HCO3- + 2 Ammonia (R13420, EC 3.5.1.5). Catalysed by urease subunit alpha: ureC (AK36_3027); urease subunit beta: ureB (AK36_3026); urease subunit gamma: ureA (AK36_3025).
  Ammonia <=> L-Glutamine. ATP + L-Glutamate + Ammonia <=> ADP + Orthophosphate + L-Glutamine (R00253, EC 6.3.1.2). Catalysed by glutamine synthetase: AK36_1728, glnA (AK36_1739), AK36_3510, AK36_921.
  (S)-Ureidoglycine <=> (S)-Ureidoglycolate. (S)-Ureidoglycine + H2O <=> (S)-Ureidoglycolate + Ammonia (R05554, EC 3.5.3.26). Catalysed by (S)-ureidoglycine aminohydrolase: AK36_3131.
  (S)-Allantoin <=> (R)(-)-Allantoin (R03925, EC 5.1.99.3). Catalysed by allantoin racemase: AK36_1915.
  Urate <=> 5-Hydroxyisourate. Urate + NADH + H+ + Oxygen <=> 5-Hydroxyisourate + NAD+ + H2O (R09514, EC 1.14.13.113). Catalysed by FAD-dependent urate hydroxylase: AK36_4649.
  Acrylic acid <=> Acrylamide. Acrylic acid + Ammonia <=> Acrylamide + H2O (R05551, EC 3.5.1.4). Catalysed by amidase: AK36_3436, AK36_3685, AK36_564.
  O-Succinyl-L-homoserine + Hydrogen sulfide <=> L-Homocysteine + Succinate (R01288, EC 2.5.1.-). Catalysed by O-succinylhomoserine sulfhydrylase: metZ (AK36_4367).
  Hydrogen sulfide <=> Polysulfide. n Hydrogen sulfide + n Quinone <=> Polysulfide + n Hydroquinone (R10152, EC 1.8.5.4). Catalysed by sulfide:quinone oxidoreductase: AK36_2180.
  3-Oxoadipate <=> 3-Oxoadipyl-CoA. Succinyl-CoA + 3-Oxoadipate <=> Succinate + 3-Oxoadipyl-CoA (R02990, EC 2.8.3.6). Catalysed by 3-oxoadipate CoA-transferase, alpha subunit: AK36_4963; 3-oxoadipate CoA-transferase, beta subunit: pcaJ (AK36_4964).
  Methanethiol <=> Hydrogen sulfide. Methanethiol + Oxygen + H2O <=> Hydrogen sulfide + Formaldehyde + Hydrogen peroxide (R01851, EC 1.8.3.4). Catalysed by methanethiol oxidase: AK36_1327.
  Nitrogen <=> Ammonia. 16 ATP + Nitrogen + 8 Reduced ferredoxin + 8 H+ + 16 H2O <=> 16 Orthophosphate + 16 ADP + 8 Oxidized ferredoxin + 2 Ammonia + Hydrogen (R05185, EC 1.18.6.1). Catalysed by nitrogenase molybdenum-iron protein alpha chain: nifD; nitrogenase iron protein NifH: nifH; nitrogenase molybdenum-iron protein beta chain: nifK.
  Thiosulfate <=> Sulfite. Thiosulfate + Cyanide ion <=> Sulfite + Thiocyanate (R01931, EC 2.8.1.1). Catalysed by thiosulfate/3-mercaptopyruvate sulfurtransferase: AK36_4447.
  D-Glucose 1-phosphate <=> UDP-glucose. UTP + D-Glucose 1-phosphate <=> Diphosphate + UDP-glucose (R00289, EC 2.7.7.9). Catalysed by UTP--glucose-1-phosphate uridylyltransferase: galU (AK36_2541), galU (AK36_4357), galU (AK36_5957).
  UDP-glucose <=> UDP-glucuronate. UDP-glucose + H2O + 2 NAD+ <=> UDP-glucuronate + 2 NADH + 2 H+ (R00286, EC 1.1.1.22). Catalysed by UDPglucose 6-dehydrogenase: AK36_2886, AK36_4496, AK36_5960.
  O-Phospho-L-serine <=> L-Serine. O-Phospho-L-serine + H2O <=> L-Serine + Orthophosphate (R00582, EC 3.1.3.3). Catalysed by phosphoserine phosphatase: serB (AK36_2135).
  (R)-Lactate <=> Pyruvate. (R)-Lactate + NAD+ <=> Pyruvate + NADH + H+ (R00704, EC 1.1.1.28). Catalysed by D-lactate dehydrogenase (quinone): AK36_5701; D-lactate dehydrogenase: AK36_43.
  Ethanol <=> Acetaldehyde. Ethanol + NADP+ <=> Acetaldehyde + NADPH + H+ (R00746, EC 1.1.1.2). Catalysed by alcohol dehydrogenase (NADP+): AK36_813.
  Ethanol <=> Acetaldehyde. Ethanol + NAD+ <=> Acetaldehyde + NADH + H+ (R00754, EC 1.1.1.1). Catalysed by alcohol dehydrogenase: AK36_2168; S-(hydroxymethyl)glutathione dehydrogenase / alcohol dehydrogenase: AK36_5894; alcohol dehydrogenase, propanol-preferring: AK36_2168, adhA (AK36_3880), AK36_5766.
  D-Fructose 1-phosphate <=> Glycerone phosphate. D-Fructose 1-phosphate <=> Glycerone phosphate + D-Glyceraldehyde (R02568, EC 4.1.2.13). Catalysed by fructose-bisphosphate aldolase, class II: fba.
  alpha-D-Glucose <=> beta-D-Glucose (R01602, EC 5.1.3.3). Catalysed by aldose 1-epimerase: AK36_206, AK36_5138, AK36_5889.
  beta-D-Glucose <=> beta-D-Glucose 6-phosphate. ATP + beta-D-Glucose <=> ADP + beta-D-Glucose 6-phosphate (R01600, EC 2.7.1.2). Catalysed by glucokinase: glk (AK36_2977).
